Cardiolipin Biosynthesis CL(a-13:0/i-12:0/a-17:0/a-21:0)[rac] (SMP0430434)

Organism: Mus musculus
Category: Metabolite Pathway / Metabolic

Summary:
Cardiolipin (CL) is an important component of the inner mitochondrial membrane where it constitutes about 20% of the total lipid composition. It is essential for the optimal function of numerous enzymes that are involved in mitochondrial energy metabolism (Wikipedia). Cardiolipin biosynthesis occurs mainly in the mitochondria, but there also exists an alternative synthesis route for CDP-diacylglycerol that takes place in the endoplasmic reticulum. This second route may supplement this pathway. All membrane-localized enzymes are coloured dark green in the image. First, dihydroxyacetone phosphate (or glycerone phosphate) from glycolysis is used by the cytosolic enzyme glycerol-3-phosphate dehydrogenase [NAD(+)] to synthesize sn-glycerol 3-phosphate. Second, the mitochondrial outer membrane enzyme glycerol-3-phosphate acyltransferase esterifies an acyl-group to the sn-1 position of sn-glycerol 3-phosphate to form 1-acyl-sn-glycerol 3-phosphate (lysophosphatidic acid or LPA). Third, the enzyme 1-acyl-sn-glycerol-3-phosphate acyltransferase converts LPA into phosphatidic acid (PA or 1,2-diacyl-sn-glycerol 3-phosphate) by esterifying an acyl-group to the sn-2 position of the glycerol backbone. PA is then transferred to the inner mitochondrial membrane to continue cardiolipin synthesis. Fourth, magnesium-dependent phosphatidate cytidylyltransferase catalyzes the conversion of PA into CDP-diacylglycerol. Fifth, CDP-diacylglycerol--glycerol-3-phosphate 3-phosphatidyltransferase synthesizes phosphatidylglycerophosphate (PGP). Sixth, phosphatidylglycerophosphatase and protein-tyrosine phosphatase dephosphorylates PGP to form phosphatidylglycerol (PG). Last, cardiolipin synthase catalyzes the synthesis of cardiolipin by transferring a phosphatidyl group from a second CDP-diacylglycerol to PG. It requires a divalent metal cation cofactor.

References:
PMID 3027100, PMID 3755721, PMID 3015943, PMID 1721057, PMID 16682971, PMID 16141072